AGORA2 Helicobacter pylori Hp P 13, a genome-scale metabolic model of Helicobacter pylori Hp P 13: subsystems with one or two reactions
Reactions are grouped by the subsystem they have in other AGORA2 strains.

Ascorbate and aldarate metabolism
- 2-Dehydro-3-deoxy-L-pentonate → 2,5-Dioxopentanoate + H2O in the cytoplasm. 2-Dehydro-3-deoxy-L-arabinonate hydro-lyase (EC 4.2.1.43), encoded by WP_000659859.1 or DV49_RS03665.
- L-gulono-1,4-lactone + H2O ⇌ L-gulonate + H+ in the cytoplasm. L-Gulono-1,4-lactone lactonohydrolase, encoded by WP_000174018.1.

Benzoate degradation
- 2-Hydroxymuconate ⇌ 4-Oxalocrotonate in the cytoplasm. 4-oxalocrotonate tautomerase (EC 5.3.2.6), encoded by DV49_RS08470.

Butanoate metabolism
- 2-Oxoglutarate + H+ + NADH ⇌ 2-hydroxyglutarate + NAD+ in the cytoplasm. 2-hydroxyglutarate dehydrogenase (EC 1.1.99.2), encoded by WP_000285090.1.

Zeatin biosynthesis
- ATP + Dimethylallyl diphosphate + H+ ⇌ Isopentenyladenosine-5-triphosphate + Diphosphate in the cytoplasm. 2-Isopentenyl-diphosphate:ATP delta2-isopentenyltransferase, encoded by DV49_RS09625 or WP_000636068.1.
- ADP + Dimethylallyl diphosphate + H+ ⇌ Isopnetenyladenosine-5-diphosphate + Diphosphate in the cytoplasm. 2-Isopentenyl-diphosphate:ADP delta2-isopentenyltransferase, encoded by WP_000636068.1 or DV49_RS09625.

Carbon fixation pathways in prokaryotes
- 3-hydroxypropanoyl-CoA(4-) ⇌ H2O + acryloyl-CoA(4-) in the cytoplasm. 3-Hydroxypropionyl-CoA hydro-lyase, encoded by WP_001123999.1 or DV49_RS05830.

Aminobenzoate degradation
- 4-hydroxybenzoate + H+ ⇌ CO2 + Phenol in the cytoplasm. 4 hydroxybenzoate carboxy lyase phenol forming, encoded by WP_000226163.1.
- Benzamide + H2O → benzoate + Ammonium in the cytoplasm. Acylamide aminohydrolase (EC 3.5.1.4), encoded by DV49_RS04925.

Plant polysaccharide degradation
- Apigenin 7-O-beta-D-glucoside + UDP-apiose ⇌ Apigenin 7-O-[beta-D-apiosyl-(1->2)-beta-D-glucoside] + H+ + UDP in the cytoplasm. UDP-apiose:apigenin 7-O-beta-D-glucoside 2-O-beta-D-apiofuranosyltransferase, encoded by DV49_RS04860.

Steroid metabolism
- Acetyl-CoA + cortisol ⇌ CoA + Hydrocortisone acetate in the cytoplasm. Acetyl-CoA:cortisol O-acetyltransferase, encoded by WP_000886348.1.

Nucleotide salvage pathway
- Adenine + 5-Phospho-alpha-D-ribose 1-diphosphate → AMP + Diphosphate in the cytoplasm. Adenine Phosphoribosyltransferase (EC 2.4.2.7, 2.4.2.8), encoded by DV49_RS06755 or WP_001006130.1.
- Guanine + 5-Phospho-alpha-D-ribose 1-diphosphate → GMP + Diphosphate in the cytoplasm. Guanine Phosphoribosyltransferase (EC 2.4.2.22, 2.4.2.7, 2.4.2.8), encoded by DV49_RS07550.

N-glycan degradation
- CMP-N-acetyl-beta-neuraminate(2-) + alpha-N-acetylneuraminosyl-(2->3)-beta-D-galactosyl-(1->4)-beta-D-glucosylceramide(1-) ⇌ CMP + GD3 + H+ in the cytoplasm. CMP-N-acetylneuraminate:alpha-N-acetylneuraminyl-2,3-beta-D-galactoside alpha-2,8-N-acetylneuraminyltransferase, encoded by DV49_RS08495.
- alpha-N-Acetylneuraminyl-2,3-beta-D-galactosyl-R + CMP-N-acetyl-beta-neuraminate(2-) ⇌ alpha-N-Acetylneuraminyl-2,8-alpha-N-acetylneuraminyl-2,3-beta-D- galactosyl-R + CMP + H+ in the cytoplasm. CMP-N-acetylneuraminate:alpha-N-acetylneuraminyl-2,3-beta-D-galactoside alpha-2,8-N-acetylneuraminyltransferase, encoded by DV49_RS08495.

Atrazine degradation
- Biuret + H2O ⇌ Allophanate + Ammonium in the cytoplasm. biuret amidohydrolase, encoded by WP_001185853.1 or DV49_RS07845.
- Biuret + H2O + H+ ⇌ CO2 + Ammonium + Urea in the cytoplasm. Biuret amidohydrolase, encoded by DV49_RS07845 or WP_001185853.1.

Transport, extracellular
- Benzamide [extracellular] ⇌ Benzamide [periplasm]. Benzamide diffusion extracellular to periplasm, no gene assigned.

C5-branched dibasic acid metabolism
- (3S)-Citryl-CoA ⇌ Acetyl-CoA + H+ + Oxaloacetate in the cytoplasm. (3S)-citryl-CoA oxaloacetate-lyase (acetyl-CoA-forming), encoded by WP_000208830.1.

Squalene and cholesterol synthesis
- (R)-5-Diphosphomevalonate + ATP → ADP + CO2 + Isopentenyl diphosphate + phosphate in the cytoplasm. Diphosphomevalonate Decarboxylase, Cytosol, encoded by WP_001899455.1.
- Farnesyl diphosphate ⇌ alpha-Farnesene + Diphosphate in the cytoplasm. (2E,6E)-farnesyl-diphosphate diphosphate-lyase(alpha-farnesene-forming), encoded by DV49_RS07215 or WP_001093995.1.

Methane metabolism
- alpha,beta-Dihydroxyethyl-ThDP + formaldehyde ⇌ glycerone + H+ + Thiamine diphosphate in the cytoplasm. alpha,beta-Dihydroxyethyl-TPP:formaldehyde glycolaldehydetransferase, encoded by WP_001899286.1.
- formaldehyde + D-xylulose 5-phosphate(2-) ⇌ glycerone + Glyceraldehyde 3-phosphate in the cytoplasm. D-Xylulose-5-phosphate:formaldehyde glycolaldehydetransferase, encoded by WP_001899286.1.

tRNA Charging
- L-Glutamyl-tRNA(Glu) + H+ + NADPH → L-Glutamate 1-semialdehyde + NADP+ + tRNA (Glu) in the cytoplasm. glutamyl-tRNA reductase (EC 1.2.1.70), encoded by DV49_RS04645 or WP_000418318.1.
- ATP + L-glutamate + tRNA (Glu) → AMP + L-Glutamyl-tRNA(Glu) + Diphosphate in the cytoplasm. Glutamyl-tRNA synthetase (EC 6.1.1.17), encoded by DV49_RS05675.

Glyoxylate and dicarboxylate metabolism
- glycolate + O2 → glyoxylate + Hydrogen peroxide in the cytoplasm. Glycolate oxidase (EC 1.1.3.15), encoded by DV49_RS06460.
- O2 + (S)-2-Hydroxy acid ⇌ 2-Oxocarboxylate + Hydrogen peroxide in the cytoplasm. (S)-2-Hydroxy-acid:oxygen 2-oxidoreductase, encoded by DV49_RS06460.

Geraniol degradation
- H2O + NAD+ + trans-Citral ⇌ Geranic acid + 2 H+ + NADH in the cytoplasm. geranial:NAD+ oxidoreductase, encoded by WP_000860971.1 or DV49_RS09400.

Sphingolipid metabolism
- H2O + sphingomyelin betaine → choline phosphate(1-) + N-acylsphingosine + H+ in the cytoplasm. Sphingomyelin Phosphodiesterase (EC 3.1.4.12), encoded by DV49_RS03980 or WP_001228592.1.

Selenoamino acid metabolism
- H2O + selenomethionine ⇌ 2-Oxobutanoate + Methaneselenol + Ammonium in the cytoplasm. Cystathionine Gamma-Lyase (EC 4.4.1.1), encoded by 992079.3.205.peg.
- Selenohomocysteine + L-serine → H2O + Selenocystathionine in the cytoplasm. Selanocystathionine Beta-Synthase (EC 4.2.1.22), encoded by DV49_RS03995.

Histidine metabolism
- H2O + Indole-3-acetamide → indole-3-acetate + Ammonium in the cytoplasm. iad[c] amidohydrolase (EC 3.5.1.4), encoded by DV49_RS04925.
- 4-Imidazolone-5-propanoate + H2O → N-Formimidoyl-L-glutamate + H+ in the cytoplasm. Imidazolonepropionase (EC 3.5.2.7), encoded by DV49_RS10845 or WP_000604449.1.

Taurine and hypotaurine metabolism
- L-cysteate(1-) + H+ → CO2 + Taurine in the cytoplasm. 3-Sulfoalanine Carboxy-Lyase (EC 4.1.1.15, 4.1.1.29), encoded by DV49_RS06195 or WP_001158585.1.
- L-arginine + Taurine ⇌ Ornithine + Taurocyamine in the cytoplasm. L-arginine:taurine amidinotransferase, encoded by WP_001155114.1 or DV49_RS10625.

Histone phosphorylation
- Protein serine ⇌ [Protein]-D-serine in the cytoplasm. [Protein]-L-serine epimerase, encoded by WP_000690382.1 or DV49_RS06645.
- ATP + Protein histidine → ADP + H+ + Protein N-pros-phosphohistidine in the cytoplasm. ATP:protein-L-histidine N(pi)-phosphotransferase, encoded by WP_000404803.1 or DV49_RS08380.

Limonene and pinene degradation
- cis-2-Methyl-5-isopropylhexa-2,5-dienal + H2O + NAD+ ⇌ cis-2-Methyl-5-isopropylhexa-2,5-dienoic acid + 2 H+ + NADH in the cytoplasm. cis-2-Methyl-5-isopropylhexa-2,5-dienal dehydrogenase, encoded by DV49_RS09400 or WP_000860971.1.
- H2O + NAD+ + trans-2-Methyl-5-isopropylhexa-2,5-dienal ⇌ 2 H+ + NADH + trans-2-Methyl-5-isopropylhexa-2,5-dienoic acid in the cytoplasm. trans-2-Methyl-5-isopropylhexa-2,5-dienal dehydrogenase, encoded by DV49_RS09400 or WP_000860971.1.

Naphthalene degradation
- 2-Methylnaphthalene + Fumarate → Naphthyl-2-methyl-succinic acid in the cytoplasm. Spore photoproduct lyase (EC 4.1.99.-), encoded by WP_000603431.1.

Cyanoamino acid metabolism
- (Z)-Phenylacetaldehyde oxime ⇌ Benzyl cyanide + H2O in the cytoplasm. (Z)-phenylacetaldehyde-oxime hydro-lyase, encoded by DV49_RS08555 or WP_000917948.1.

Oxidative phosphorylation
- H2O + Diphosphate → H+ + 2 phosphate in the cytoplasm. Inorganic Diphosphatase (EC 3.6.1.1), encoded by WP_001047016.1 or DV49_RS07000.

Starch and sucrose metabolism
- 2 Sucrose ⇌ 1F-beta-D-Fructosylsucrose + D-glucose in the cytoplasm. Sucrose:sucrose 1F-beta-D-fructosyltransferase, encoded by WP_000559389.1.

Isoquinoline alkaloid biosynthesis
- S-Adenosyl-L-methionine + Phospholipid olefinic fatty acid ⇌ S-Adenosyl-L-homocysteine + H+ + Phospholipid methylene fatty acid in the cytoplasm. S-Adenosyl-L-methionine:unsaturated-phospholipid methyltransferase, encoded by DV49_RS10565.

Others
- H2O + Peptide-L-methionine + Oxidized thioredoxin ⇌ Peptide-L-methionine (R)-S-oxide + Reduced thioredoxin in the cytoplasm. Peptide-methionine thioredoxin-disulfide S-oxidoreductase, encoded by WP_000866637.1 or DV49_RS04565.

Unassigned
- Isocitrate + NADP+ ⇌ oxalatosuccinate(3-) + H+ + NADPH in the cytoplasm. Isocitrate:NADP+ Oxidoreductase (Decarboxylating) Ec:1.1.1.42, encoded by DV49_RS03590.
- oxalatosuccinate(3-) + H+ → 2-Oxoglutarate + CO2 in the cytoplasm. Oxalosuccinate:NADP+ Oxidoreductase (Decarboxylating) Ec:1.1.1.42, encoded by DV49_RS03590.

CoA catabolism
- N-[(R)-pantothenoyl]-L-cysteinate + ATP ⇌ N-((R)-4-Phosphopantothenoyl)-L-cysteine + ADP + H+ in the cytoplasm. ATP:Pantothenate 4-Phosphotransferase (EC 2.7.1.33), encoded by WP_033590484.1.

Bile acid synthesis
- NAD+ + 5beta-cholestane-3alpha,7alpha,26-triol ⇌ H+ + NADH + 3alpha,7alpha-dihydroxy-5beta-cholestan-26-al in the cytoplasm. Alcohol Dehydrogenase Bile Acid Biosynthesis, encoded by DV49_RS10855 or DV49_RS05810.